One subsystem of iUMNK88_1353 (pascalaldo/bigg_models_data), a genome-scale metabolic model of an organism or community that the file does not name: 41 reactions and 40 genes.

- H2O + N2-Acetyl-L-ornithine -> Acetate + Ornithine in the cytosol. acetylornithine deacetylase (EC 3.5.1.14, 3.5.1.16), encoded by UMNK88_4795.
- Carbamoyl phosphate + Ornithine <-> L-Citrulline + H+ + Phosphate in the cytosol. ornithine carbamoyltransferase (EC 2.1.3.3), encoded by UMNK88_5199.
- L-Citrulline + ATP + L-Aspartate -> AMP + Diphosphate + H+ + N(omega)-(L-Arginino)succinate in the cytosol. argininosuccinate synthase (EC 6.3.4.5), encoded by UMNK88_3933.
- N(omega)-(L-Arginino)succinate <-> Fumarate + L-Arginine in the cytosol. argininosuccinate lyase (EC 4.3.2.1), encoded by UMNK88_4798.
- L-Arginine + H+ -> CO2 + Agmatine in the cytosol. arginine decarboxylase (EC 4.1.1.19), encoded by UMNK88_4981.
- H2O + Agmatine -> Urea + Putrescine in the cytosol. agmatinase (EC 3.5.3.11), encoded by UMNK88_3633.
- Putrescine + 2-Oxoglutarate -> L-Glutamate + 4-Aminobutanal in the cytosol. Putrescine Transaminase (EC 2.6.1.29, 2.6.1.82), encoded by UMNK88_3827.
- 4-Aminobutanal + H2O + Nicotinamide adenine dinucleotide -> Nicotinamide adenine dinucleotide - reduced + 4-Aminobutanoate + 2 H+ in the cytosol. Aminobutyraldehyde dehydrogenase (EC 1.2.1.-, 1.2.1.19, 1.2.1.3), encoded by UMNK88_1847.
- 2-Oxoglutarate + 4-Aminobutanoate -> Succinic semialdehyde + L-Glutamate in the cytosol. 4-aminobutyrate transaminase (EC 2.6.1.19), encoded by UMNK88_3331 or UMNK88_1638.
- L-Glutamate + Acetyl-CoA -> Coenzyme A + N-Acetyl-L-glutamate + H+ in the cytosol. N-acetylglutamate synthase (EC 2.3.1.1), encoded by UMNK88_3502.
- ATP + N-Acetyl-L-glutamate -> ADP + N-Acetyl-L-glutamyl 5-phosphate in the cytosol. acetylglutamate kinase (EC 2.7.2.8), encoded by UMNK88_4797.
- N-Acetyl-L-glutamate 5-semialdehyde + Nicotinamide adenine dinucleotide phosphate + Phosphate <-> N-Acetyl-L-glutamyl 5-phosphate + Nicotinamide adenine dinucleotide phosphate - reduced + H+ in the cytosol. N-acetyl-g-glutamyl-phosphate reductase (EC 1.2.1.38), encoded by UMNK88_4796.
- 2-Oxoglutarate + N2-Acetyl-L-ornithine <-> L-Glutamate + N-Acetyl-L-glutamate 5-semialdehyde in the cytosol. acetylornithine transaminase (EC 2.6.1.11), encoded by UMNK88_2212 or UMNK88_4124.
- H2O + N-Acetyl-L-glutamate 5-semialdehyde -> Acetate + L-Glutamate 5-semialdehyde in the cytosol. N-acetylornithine deacetylase, encoded by UMNK88_4795.
- L-Glutamate 5-semialdehyde -> 1-Pyrroline-5-carboxylate + H2O + H+ in the cytosol. L-glutamate 5-semialdehyde dehydratase (spontaneous), spontaneous (no gene).
- 1-Pyrroline-5-carboxylate + 2 H2O + Nicotinamide adenine dinucleotide -> L-Glutamate + Nicotinamide adenine dinucleotide - reduced + H+ in the cytosol. 1-pyrroline-5-carboxylate dehydrogenase (EC 1.2.1.88, 1.5.1.12), encoded by UMNK88_1169.
- ATP + L-Glutamate -> ADP + L-Glutamate 5-phosphate in the cytosol. glutamate 5-kinase (EC 2.7.2.11), encoded by UMNK88_276.
- L-Glutamate 5-phosphate + Nicotinamide adenine dinucleotide phosphate - reduced + H+ -> Nicotinamide adenine dinucleotide phosphate + Phosphate + L-Glutamate 5-semialdehyde in the cytosol. glutamate-5-semialdehyde dehydrogenase (EC 1.2.1.41), encoded by UMNK88_277.
- L-Glutamate + 2-keto-4-methylthiobutyrate -> L-Methionine + 2-Oxoglutarate in the cytosol. 2 keto 4 methylthiobutyrate transamination (EC 2.6.1.5, 2.6.1.57), encoded by UMNK88_4910.
- 2-Oxoglutarate + N2-Succinyl-L-ornithine -> L-Glutamate + N2-Succinyl-L-glutamate 5-semialdehyde in the cytosol. Succinylornithine transaminase (EC 2.6.1.81), encoded by UMNK88_2212.
- H2O + Nicotinamide adenine dinucleotide + N2-Succinyl-L-glutamate 5-semialdehyde -> Nicotinamide adenine dinucleotide - reduced + 2 H+ + N2-Succinyl-L-glutamate in the cytosol. Succinylglutamic semialdehyde dehydrogenase (EC 1.2.1.71), encoded by UMNK88_2210.
- H2O + N2-Succinyl-L-glutamate -> L-Glutamate + Succinate in the cytosol. Succinylglutamate desuccinylase (EC 3.5.1.96), encoded by UMNK88_2208.
- 1-Pyrroline-5-carboxylate + Nicotinamide adenine dinucleotide phosphate - reduced + 2 H+ -> Nicotinamide adenine dinucleotide phosphate + L-Proline in the cytosol. pyrroline-5-carboxylate reductase (EC 1.5.1.2), encoded by UMNK88_435.
- Flavin adenine dinucleotide oxidized + L-Proline -> 1-Pyrroline-5-carboxylate + Flavin adenine dinucleotide reduced + H+ in the cytosol. Proline dehydrogenase (EC 1.5.-.-, 1.5.99.8), encoded by UMNK88_1169.
- Nicotinamide adenine dinucleotide - reduced + Succinic semialdehyde + H+ <-> gamma-hydroxybutyrate + Nicotinamide adenine dinucleotide in the cytosol. gamma-hydroxybutyrate dehydrogenase (NADH) (EC 1.1.1.61), encoded by UMNK88_4715.
- Succinic semialdehyde + H2O + Nicotinamide adenine dinucleotide -> Nicotinamide adenine dinucleotide - reduced + Succinate + 2 H+ in the cytosol. succinate-semialdehyde dehydrogenase (NAD) (EC 1.2.1.16, 1.2.1.24), encoded by UMNK88_1945.
- Succinic semialdehyde + Nicotinamide adenine dinucleotide phosphate + H2O -> Succinate + Nicotinamide adenine dinucleotide phosphate - reduced + 2 H+ in the cytosol. succinate-semialdehyde dehydrogenase (NADP) (EC 1.2.1.16, 1.2.1.79), encoded by UMNK88_3330 or UMNK88_1945.
- Putrescine + S-Adenosylmethioninamine -> Spermidine + 5-Methylthioadenosine + H+ in the cytosol. spermidine synthase (EC 2.5.1.16), encoded by UMNK88_119.
- 5-Methylthioadenosine + H2O -> Adenine + 5-Methylthio-D-ribose in the cytosol. methylthioadenosine nucleosidase (EC 3.2.2.16, 3.2.2.9), encoded by UMNK88_163.
- Spermidine + Reduced glutathione + ATP -> Glutathionylspermidine + ADP + H+ + Phosphate in the cytosol. Glutathionylspermidine synthetase (EC 6.3.1.8, 6.3.1.9), encoded by UMNK88_3745.
- Glutathionylspermidine + H2O -> Spermidine + Reduced glutathione in the cytosol. Glutathionylspermidine amidase (EC 3.5.1.-, 3.5.1.78), encoded by UMNK88_3745.
- Spermidine + Acetyl-CoA -> N1-Acetylspermidine + Coenzyme A + H+ in the cytosol. Spermidine acetyltransferase (EC 2.3.1.57), encoded by UMNK88_2038.
- Spermidine + Acetyl-CoA -> Coenzyme A + N8-Acetylspermidine + H+ in the cytosol. Spermidine acetyltransferase (N8) (EC 2.3.1.57, 2.6.1.29), encoded by UMNK88_2038.
- Succinyl-CoA + L-Arginine -> Coenzyme A + H+ + N2-Succinyl-L-arginine in the cytosol. Arginine succinyltransferase (EC 2.3.1.109), encoded by UMNK88_2211.
- 2 H2O + 2 H+ + N2-Succinyl-L-arginine -> N2-Succinyl-L-ornithine + 2 Ammonium + CO2 in the cytosol. Succinylarginine dihydrolase (EC 3.5.3.23), encoded by UMNK88_2209.
- H+ + Ornithine -> Putrescine + CO2 in the cytosol. Ornithine Decarboxylase (EC 4.1.1.17), encoded by UMNK88_3664.
- S-Adenosyl-L-methionine + H+ -> S-Adenosylmethioninamine + CO2 in the cytosol. adenosylmethionine decarboxylase (EC 4.1.1.50), encoded by UMNK88_118.
- 1,5-Diaminopentane + S-Adenosylmethioninamine -> 5-Methylthioadenosine + N-3-aminopropyl-1,5-diaminopentane + H+ in the cytosol. aminopropylcadaverine synthase (EC 2.5.1, 2.5.1.16), encoded by UMNK88_119.
- L-Prolinylglycine + H2O -> Glycine + L-Proline in the cytosol. aminopeptidase (pro-gly), encoded by UMNK88_5205 or UMNK88_271 or UMNK88_3175 or UMNK88_1087.
- H+ + L-Arginine -> CO2 + Agmatine in the periplasm. arginine decarboxylase (EC 4.1.1.19), encoded by UMNK88_3634.
- 2 ATP + L-Glutamine + H2O + Bicarbonate -> Carbamoyl phosphate + L-Glutamate + 2 H+ + 2 ADP + Phosphate in the cytosol. carbamoyl-phosphate synthase (glutamine-hydrolysing) (EC 6.3.5.5), encoded by UMNK88_31 and UMNK88_32.

Subsystem: Arginine and Proline Metabolism